Cardiolipin Biosynthesis CL(16:0/16:0/a-17:0/19:0) (SMP0664001)

Organism: Rattus norvegicus
Category: Metabolite Pathway / Metabolic
Propagated by homology from SMP0223486

Summary
Cardiolipin (CL) is an important component of the inner mitochondrial membrane where it constitutes about 20% of the total lipid composition. It is essential for the optimal function of numerous enzymes that are involved in mitochondrial energy metabolism (Wikipedia). Cardiolipin biosynthesis occurs mainly in the mitochondria, but there also exists an alternative synthesis route for CDP-diacylglycerol that takes place in the endoplasmic reticulum. This second route may supplement this pathway. All membrane-localized enzymes are coloured dark green in the image. First, dihydroxyacetone phosphate (or glycerone phosphate) from glycolysis is used by the cytosolic enzyme glycerol-3-phosphate dehydrogenase [NAD(+)] to synthesize sn-glycerol 3-phosphate. Second, the mitochondrial outer membrane enzyme glycerol-3-phosphate acyltransferase esterifies an acyl-group to the sn-1 position of sn-glycerol 3-phosphate to form 1-acyl-sn-glycerol 3-phosphate (lysophosphatidic acid or LPA). Third, the enzyme 1-acyl-sn-glycerol-3-phosphate acyltransferase converts LPA into phosphatidic acid (PA or 1,2-diacyl-sn-glycerol 3-phosphate) by esterifying an acyl-group to the sn-2 position of the glycerol backbone. PA is then transferred to the inner mitochondrial membrane to continue cardiolipin synthesis. Fourth, magnesium-dependent phosphatidate cytidylyltransferase catalyzes the conversion of PA into CDP-diacylglycerol. Fifth, CDP-diacylglycerol--glycerol-3-phosphate 3-phosphatidyltransferase synthesizes phosphatidylglycerophosphate (PGP). Sixth, phosphatidylglycerophosphatase and protein-tyrosine phosphatase dephosphorylates PGP to form phosphatidylglycerol (PG). Last, cardiolipin synthase catalyzes the synthesis of cardiolipin by transferring a phosphatidyl group from a second CDP-diacylglycerol to PG. It requires a divalent metal cation cofactor.

References
PMID 15057822, PMID 22673903, PMID 15489334, PMID 15632090